One subsystem of output_orthofinder_from_HS (PaulineGHG/aucomana), a genome-scale metabolic model of an organism or community that the file does not name: 11 reactions and 16 genes.

1. phosphopyruvate hydratase
   2-phospho-D-glycerate ⇌ H2O + phosphoenolpyruvate  (cytosol)
   Genes: SF2794

2. pyruvate kinase I
   H+ + phosphoenolpyruvate + ADP → pyruvate + ATP  (cytosol)
   Genes: (SF1864) or (SF1705)

3. 2,3-bisphosphoglycerate-dependent phosphoglycerate mutase
   2-phospho-D-glycerate ⇌ 3-phospho-D-glycerate  (cytosol)
   Genes: (SF3651) or (SF0549)

4. phosphoglycerate kinase
   3-phospho-D-glycerate + ATP ⇌ 3-phospho-D-glyceroyl phosphate + ADP  (cytosol)
   Genes: SF2911

5. glyceraldehyde-3-phosphate dehydrogenase (phosphorylating)
   D-glyceraldehyde 3-phosphate + phosphate + NAD+ ⇌ 3-phospho-D-glyceroyl phosphate + NADH + H+  (cytosol)
   Genes: (SF1795) or (SF1444)

6. 2,3-bisphosphoglycerate-dependent phosphoglycerate mutase
   2-phospho-D-glycerate ⇌ 3-phospho-D-glycerate  (cytosol)
   Genes: (SF3651) or (SF0549)

7. glucokinase
   D-glucopyranose + ATP → D-glucopyranose 6-phosphate + ADP + H+  (cytosol)
   Genes: SF2454

8. glucose-6-phosphate isomerase
   D-glucopyranose 6-phosphate ⇌ β-D-fructofuranose 6-phosphate  (cytosol)
   Genes: SF4180

9. 6-phosphofructokinase
   ATP + β-D-fructofuranose 6-phosphate → H+ + ADP + β-D-fructose 1,6-bisphosphate  (cytosol)
   Genes: (SF3994) or (SF1507)

10. fructose-bisphosphate aldolase, class II family
   β-D-fructose 1,6-bisphosphate ⇌ glycerone phosphate + D-glyceraldehyde 3-phosphate  (cytosol)
   Genes: (SF2910) or (SF2159) or (SF1450)

11. triosephosphate isomerase
   D-glyceraldehyde 3-phosphate ⇌ glycerone phosphate  (cytosol)
   Genes: SF3997

Subsystem: glycolysis III (from glucose)